Cardiolipin Biosynthesis CL(18:4(6Z,9Z,12Z,15Z)/20:2(11Z,14Z)/18:4(6Z,9Z,12Z,15Z)/22:5(4Z,7Z,10Z,13Z,16Z)) (SMP0246513)

Organism: Homo sapiens
Category: Metabolite Pathway / Metabolic

Reactions among these elements:
1. Dihydroxyacetone phosphate + NADH => Glycerol 3-phosphate + NAD; catalyst: Glycerol-3-phosphate dehydrogenase [NAD(+)], cytoplasmic (GPD1)
2. Stearidonoyl-CoA + Glycerol 3-phosphate => Coenzyme A + LysoPA(18:4(6Z,9Z,12Z,15Z)/0:0); catalyst: Glycerol-3-phosphate acyltransferase (GPAM)
3. LysoPA(18:4(6Z,9Z,12Z,15Z)/0:0) + Eicosadienoyl-CoA => Coenzyme A + PA(18:4(6Z,9Z,12Z,15Z)/20:2(11Z,14Z)); catalyst: 1-Acyl-sn-glycerol-3-phosphate acyltransferase epsilon

Proteins:
Glycerol-3-phosphate dehydrogenase [NAD(+)], cytoplasmic (GPD1, P21695); 1-Acyl-sn-glycerol-3-phosphate acyltransferase epsilon (AGPAT5, Q9NUQ2); Phosphatidate cytidylyltransferase 2 (CDS2, O95674); CDP-diacylglycerol--glycerol-3-phosphate 3-phosphatidyltransferase, mitochondrial (PGS1, Q32NB8); Phosphatidylglycerophosphatase and protein-tyrosine phosphatase 1 (PTPMT1, Q8WUK0); Cardiolipin synthase (CRLS1, Q9UJA2); Glycerol-3-phosphate acyltransferase

Genes in the diagram:
GPAM

Metabolites:
Coenzyme A; Cytidine monophosphate; Cytidine triphosphate; Dihydroxyacetone phosphate; Eicosadienoyl-CoA; Glycerol 3-phosphate; Hydrogen Ion; LysoPA(18:4(6Z,9Z,12Z,15Z)/0:0); NAD; NADH; PA(18:4(6Z,9Z,12Z,15Z)/20:2(11Z,14Z)); PG(16:0/16:0); Phosphate; Pyrophosphate; Stearidonoyl-CoA; Water

Description:
Cardiolipin (CL) is an important component of the inner mitochondrial membrane where it constitutes about 20% of the total lipid composition. It is essential for the optimal function of numerous enzymes that are involved in mitochondrial energy metabolism (Wikipedia). Cardiolipin biosynthesis occurs mainly in the mitochondria, but there also exists an alternative synthesis route for CDP-diacylglycerol that takes place in the endoplasmic reticulum. This second route may supplement this pathway. All membrane-localized enzymes are coloured dark green in the image. First, dihydroxyacetone phosphate (or glycerone phosphate) from glycolysis is used by the cytosolic enzyme glycerol-3-phosphate dehydrogenase [NAD(+)] to synthesize sn-glycerol 3-phosphate. Second, the mitochondrial outer membrane enzyme glycerol-3-phosphate acyltransferase esterifies an acyl-group to the sn-1 position of sn-glycerol 3-phosphate to form 1-acyl-sn-glycerol 3-phosphate (lysophosphatidic acid or LPA). Third, the enzyme 1-acyl-sn-glycerol-3-phosphate acyltransferase converts LPA into phosphatidic acid (PA or 1,2-diacyl-sn-glycerol 3-phosphate) by esterifying an acyl-group to the sn-2 position of the glycerol backbone. PA is then transferred to the inner mitochondrial membrane to continue cardiolipin synthesis. Fourth, magnesium-dependent phosphatidate cytidylyltransferase catalyzes the conversion of PA into CDP-diacylglycerol. Fifth, CDP-diacylglycerol--glycerol-3-phosphate 3-phosphatidyltransferase synthesizes phosphatidylglycerophosphate (PGP). Sixth, phosphatidylglycerophosphatase and protein-tyrosine phosphatase dephosphorylates PGP to form phosphatidylglycerol (PG). Last, cardiolipin synthase catalyzes the synthesis of cardiolipin by transferring a phosphatidyl group from a second CDP-diacylglycerol to PG. It requires a divalent metal cation cofactor.

References:
PMID 16678169, PMID 21173190, PMID 22409430, PMID 18238778, PMID 16460752, PMID 24549054, PMID 7772607, PMID 14702039, PMID 17974005